One subsystem of AGORA2 Bacteroides stercoris CC31F, a genome-scale metabolic model of Bacteroides stercoris CC31F, version 2.01: 16 reactions and 18 genes.

- 5-amino-1-(5-phospho-D-ribosyl)imidazole-4-carboxylate + H+ → 5-amino-1-(5-phospho-D-ribosyl)imidazole + CO2 in the cytosol. 5aizc decarboxylase (EC 4.1.1.21), encoded by (HMPREF1181_RS00940 and unknown gene) or HMPREF1181_RS00940.
- 5-Hydroxyisourate + H2O ⇌ 5-Hydroxy-2-oxo-4-ureido-2,5-dihydro-1H-imidazole-5-carboxylate + H+ in the cytosol. 5-Hydroxyisourate amidohydrolase, encoded by HMPREF1181_RS04650 or WP_016661340.1.
- 5-Hydroxy-2-oxo-4-ureido-2,5-dihydro-1H-imidazole-5-carboxylate + H+ → Allantoin + CO2 in the cytosol. 2-oxo-4-hydroxy-4-carboxy-5-ureidoimidazoline decarboxylase (EC 4.1.1.97), encoded by WP_016661360.1.
- Adenosine + H2O → Adenine + D-ribose in the cytosol. adenosine hydrolase (EC 3.2.2.8), encoded by HMPREF1181_RS02020.
- 2-deoxyadenosine + phosphate ⇌ 2-Deoxy-D-ribose 1-phosphate + Adenine in the cytosol. Purine-Nucleoside Phosphorylase (Deoxyadenosine) (EC 2.4.2.1), encoded by (HMPREF1181_RS07640 or HMPREF1181_RS13355) or WP_005656855.1.
- Deoxyguanosine + phosphate ⇌ 2-Deoxy-D-ribose 1-phosphate + Guanine in the cytosol. Purine-Nucleoside Phosphorylase (Deoxyguanosine) (EC 2.4.2.1, 2.4.2.4), encoded by (HMPREF1181_RS07640 or HMPREF1181_RS13355) or WP_005656855.1.
- Deoxyinosine + phosphate ⇌ 2-Deoxy-D-ribose 1-phosphate + Hypoxanthine in the cytosol. Purine-Nucleoside Phosphorylase (Deoxyinosine) (EC 2.4.2.1, 2.4.2.4), encoded by (HMPREF1181_RS13355 or HMPREF1181_RS07640) or WP_005656855.1.
- Inosine + phosphate ⇌ Hypoxanthine + alpha-D-Ribose 1-phosphate in the cytosol. Purine-Nucleoside Phosphorylase (Inosine) (EC 2.4.2.1, 2.4.2.15), encoded by (HMPREF1181_RS07640 or HMPREF1181_RS13355) or WP_005656855.1 or WP_005653350.1.
- Nebularine + phosphate ⇌ Purine + alpha-D-Ribose 1-phosphate in the cytosol. Purine nucleoside:orthophosphate ribosyltransferase, encoded by WP_005656855.1.
- Guanosine + phosphate ⇌ Guanine + alpha-D-Ribose 1-phosphate in the cytosol. Purine-Nucleoside Phosphorylase (Guanosine) (EC 2.4.2.1, 2.4.2.15), encoded by (HMPREF1181_RS13355 or HMPREF1181_RS07640) or WP_005656855.1 or WP_005653350.1.
- H2O + IMP → Inosine + phosphate in the cytosol. 5-Nucleotidase (IMP) (EC 3.1.3.5, 3.1.3.99), encoded by HMPREF1181_RS03620 or HMPREF1181_RS03625 or HMPREF1181_RS04030.
- 5-Ureido-4-imidazole carboxylate + H2O + 2 H+ ⇌ 4-Amino-5-imidazolecarboxylic acid + CO2 + Ammonium in the cytosol. 5-Ureido-4-imidazole carboxylate hydrolase, encoded by HMPREF1181_RS14245.
- H2O + Ureidoglycine ⇌ Ammonium + (-)-Ureidoglycolate in the cytosol. Ureidoglycine aminohydrolase (EC 3.5.3.26), encoded by HMPREF1181_RS14245.
- 5-Phospho-alpha-D-ribose 1-diphosphate + Xanthine → Diphosphate + Xanthosine 5-phosphate in the cytosol. xanthine phosphoribosyltransferase (EC 2.4.2.22, 2.4.2.8), encoded by 1073351.3.3481.peg.
- Diphosphate + Xanthosine 5-phosphate ⇌ 5-Phospho-alpha-D-ribose 1-diphosphate + Xanthine in the cytosol. Xanthine phosphoribosyltransferase, reversible (EC 2.4.2.22, 2.4.2.8), encoded by HMPREF1181_RS06270 or (WP_005653757.1 or HMPREF1181_RS16575).
- H2O + O2 + Xanthine → Hydrogen peroxide + Urate in the cytosol. Xanthine:Oxygen Oxidoreductase (EC 1.17.3.2), encoded by WP_005653099.1.

Genes: HMPREF1181_RS00940, HMPREF1181_RS04650, WP_016661340.1, HMPREF1181_RS02020, WP_016661360.1, HMPREF1181_RS03620, HMPREF1181_RS03625, HMPREF1181_RS04030, WP_005656855.1, HMPREF1181_RS07640, HMPREF1181_RS13355, WP_005653350.1, HMPREF1181_RS14245, 1073351.3.3481.peg, HMPREF1181_RS06270, WP_005653757.1, HMPREF1181_RS16575, WP_005653099.1

Subsystem: Purine catabolism